Organism: Mus musculus
Category: Metabolic
Propagated by homology from PW040044

Description:
A triglyceride (TG, triacylglycerol, TAG, or triacylglyceride) is an ester derived from glycerol and three fatty acids. Triglycerides are the main constituents of body fat in humans and other animals, as well as vegetable fat. They are also present in the blood to enable the bidirectional transference of adipose fat and blood glucose from the liver, and are a major component of human skin oils (Wikipedia). De novo biosynthesis of triglycerides is also known as the phosphatidic acid pathway, and it is mainly associated with the liver and adipose tissue. All membrane-localized enzymes are coloured dark green in the image. First, dihydroxyacetone phosphate (or glycerone phosphate) from glycolysis is used by the cytosolic enzyme glycerol-3-phosphate dehydrogenase [NAD(+)] to synthesize sn-glycerol 3-phosphate. Second, the mitochondrial outer membrane enzyme glycerol-3-phosphate acyltransferase esterifies an acyl-group to the sn-1 position of sn-glycerol 3-phosphate to form 1-acyl-sn-glycerol 3-phosphate (lysophosphatidic acid or LPA). The next three steps are localized to the endoplasmic reticulum membrane. The enzyme 1-acyl-sn-glycerol-3-phosphate acyltransferase converts LPA into phosphatidic acid (1,2-diacyl-sn-glycerol 3-phosphate) by esterifying an acyl-group to the sn-2 position of the glycerol backbone. Next, magnesium-dependent phosphatidate phosphatase catalyzes the conversion of phosphatidic acid into diacylglycerol. Last, the enzyme diacylglycerol O-acyltransferase synthesizes triacylglycerol from diacylglycerol and a fatty acyl-CoA.

Reactions:
1. NADH + Dihydroxyacetone phosphate + Hydrogen Ion => NAD + Glycerol 3-phosphate; catalyst: Glycerol-3-phosphate dehydrogenase [NAD(+)], cytoplasmic (Gpd1)
2. Anteisopentacosanoyl-CoA + Glycerol 3-phosphate => Coenzyme A + LPA(a-25:0/0:0); catalyst: Glycerol-3-phosphate acyltransferase 1, mitochondrial (Gpam)
3. Transport: LPA(a-25:0/0:0) [Mitochondrial Outer Membrane] => LPA(a-25:0/0:0) [Endoplasmic Reticulum Membrane]
4. LPA(a-25:0/0:0) + Anteisotridecanoyl-CoA => Coenzyme A + PA(a-25:0/a-13:0); catalyst: 1-acyl-sn-glycerol-3-phosphate acyltransferase beta (Agpat2)
5. PA(a-25:0/a-13:0) + Water => DG(a-25:0/a-13:0/0:0) + Phosphate; catalyst: Phosphatidate phosphatase LPIN1 (Lpin1)
6. Isotetracosanoyl-CoA + DG(a-25:0/a-13:0/0:0) => Coenzyme A + TG(a-25:0/a-13:0/i-24:0); catalyst: Diacylglycerol O-acyltransferase 1 (Dgat1)

Linked pathways:
Glycolysis via Dihydroxyacetone phosphate

Proteins:
Diacylglycerol O-acyltransferase 1 (Dgat1, Q9Z2A7); Glycerol-3-phosphate acyltransferase 1, mitochondrial (Gpam, Q61586); Phosphatidate phosphatase LPIN1 (Lpin1, Q91ZP3); 1-acyl-sn-glycerol-3-phosphate acyltransferase beta (Agpat2, Q8K3K7); Glycerol-3-phosphate dehydrogenase [NAD(+)], cytoplasmic (Gpd1, P13707)

Metabolites:
Anteisopentacosanoyl-CoA; Anteisotridecanoyl-CoA; Coenzyme A; DG(a-25:0/a-13:0/0:0); Dihydroxyacetone phosphate; Glycerol 3-phosphate; Hydrogen Ion; Isotetracosanoyl-CoA; LPA(a-25:0/0:0); NAD; NADH; PA(a-25:0/a-13:0); Phosphate; TG(a-25:0/a-13:0/i-24:0); Water

References:
PMID 8944226

Pathway: De Novo Triacylglycerol Biosynthesis TG(a-25:0/a-13:0/i-24:0) (SMP0103502, PW104542)